Lipopolysaccharide Biosynthesis / Recycling in Shewanella oneidensis
Subsystem of all_models_refined (auz107/DS_Lab), a genome-scale metabolic model of Shewanella oneidensis. It holds 12 reactions and 11 genes.
The model file names no subsystems; reactions are grouped by the subsystem or pathway that their identifiers have in BiGG, VMH, KEGG or MetaCyc, so a group may be only a fragment of its pathway.

1. 3-deoxy -D-manno-octulosonic -acid 8-phosphate synthase, EC 2.5.1.55
   H2O + D-Arabinose 5-phosphate + Phosphoenolpyruvate → Phosphate + 3-Deoxy-D-manno-octulosonate 8-phosphate  (cytosol)
   Genes: SO3827

2. 3-deoxy-manno-octulosonate-8-phosphatase, EC 3.1.3.45
   H2O + 3-Deoxy-D-manno-octulosonate 8-phosphate → Phosphate + 3-Deoxy-D-manno-2-octulosonate  (cytosol)
   Genes: SO3957

3. Sedoheptulose 7-phosphate isomerase, EC 5.3.1.28
   Sedoheptulose 7-phosphate ⇌ D Glycero D manno heptose 7 phosphate  (cytosol)
   Genes: SO0298

4. D-glycero-D-manno-heptose 7-phosphate kinase
   ATP C10H12N5O13P3 + D Glycero D manno heptose 7 phosphate → H+ + ADP C10H12N5O10P2 + gmh17bp  (cytosol)
   Genes: SO3745

5. D-glycero-D-manno-heptose 1,7-bisphosphate phosphatase
   H2O + gmh17bp → Phosphate + gmh1p  (cytosol)
   Genes: SO2851

6. D-glycero-D-manno-hepose 1-phosphate adenyltransferase, EC 2.7.7.70
   H+ + ATP C10H12N5O13P3 + gmh1p → Diphosphate + adphep-D,D  (cytosol)
   Genes: SO3745

7. UDP-N-acetylglucosamine acyltransferase, EC 2.3.1.129
   3R 3 Hydroxytetradecanoyl acyl carrier protein C14H27O2X + UDP-N-acetyl-D-glucosamine ⇌ ACP + UDP-3-O-(3-hydroxytetradecanoyl)-N-acetylglucosamine  (cytosol)
   Genes: SO1641

8. UDP-3-O-acetylglucosamine deacetylase, EC 3.5.1.108
   H2O + UDP-3-O-(3-hydroxytetradecanoyl)-N-acetylglucosamine → Acetate + UDP-3-O-(3-hydroxytetradecanoyl)-D-glucosamine  (cytosol)
   Genes: SO4214

9. UDP-3-O-(3-hydroxymyristoyl)glucosamine acyltransferase, EC 2.3.1.191
   3R 3 Hydroxytetradecanoyl acyl carrier protein C14H27O2X + UDP-3-O-(3-hydroxytetradecanoyl)-D-glucosamine → H+ + ACP + UDP-2,3-bis(3-hydroxytetradecanoyl)glucosamine  (cytosol)
   Genes: SO1639

10. Lipid A disaccaride synthase, EC 2.4.1.182
   2,3-Bis(3-hydroxytetradecanoyl)-beta-D-glucosaminyl 1-phosphate + UDP-2,3-bis(3-hydroxytetradecanoyl)glucosamine → H+ + Lipid A Disaccharide + UDP C9H11N2O12P2  (cytosol)
   Genes: SO1642

11. Tetraacyldisaccharide 4'kinase, EC 2.7.1.130
   ATP C10H12N5O13P3 + Lipid A Disaccharide → H+ + ADP C10H12N5O10P2 + 2,3,2'3'-Tetrakis(beta-hydroxymyristoyl)-D-glucosaminyl-1,6-beta-D-glucosamine 1,4'-bisphosphate  (cytosol)
   Genes: SO2801

12. UDP-sugar hydrolase, EC 3.6.1.54
   H2O + UDP-2,3-bis(3-hydroxytetradecanoyl)glucosamine → 2 H+ + 2,3-Bis(3-hydroxytetradecanoyl)-beta-D-glucosaminyl 1-phosphate + UMP C9H11N2O9P  (cytosol)
   Genes: SO1789